One subsystem of I49 (AGStecher/OMM12-Resource), a genome-scale metabolic model of Limosilactobacillus reuteri: 8 reactions and 1 gene.

1. (2E,6E)-farnesyl-diphosphate:isopentenyl-diphosphate cistransferase (adding 8 isopentenyl units), EC 2.5.1.31
   7 Isopentenyldiphosphate + trans,trans,cis-Geranylgeranyl diphosphate => 7 PPi + 7 H+ + Bactoprenyl diphosphate  (cytosol)
   Genes: QQR15590_1

2. trans,trans,cis-geranylgeranyl-diphosphate:isopentenyl-diphosphate, EC 2.5.1.31
   H+ + Isopentenyldiphosphate + trans,trans,cis-Geranylgeranyl diphosphate => PPi + ditrans,dicis-Pentaprenyl diphosphate  (cytosol)
   Genes: QQR15590_1

3. ditrans,dicis-pentaprenyl-diphosphate:isopentenyl-diphosphate, EC 2.5.1.31
   Isopentenyldiphosphate + ditrans,dicis-Pentaprenyl diphosphate => PPi + H+ + ditrans,tricis-Hexaprenyl diphosphate  (cytosol)
   Genes: QQR15590_1

4. ditrans,tricis-hexaprenyl-diphosphate:isopentenyl-diphosphate, EC 2.5.1.31
   Isopentenyldiphosphate + ditrans,tricis-Hexaprenyl diphosphate => PPi + H+ + ditrans,tetracis-Heptaprenyl diphosphate  (cytosol)
   Genes: QQR15590_1

5. ditrans,tetracis-heptaprenyl-diphosphate:isopentenyl-diphosphate, EC 2.5.1.31
   Isopentenyldiphosphate + ditrans,tetracis-Heptaprenyl diphosphate => PPi + H+ + ditrans,pentacis-Octaprenyl diphosphate  (cytosol)
   Genes: QQR15590_1

6. ditrans,pentacis-octaprenyl-diphosphate:isopentenyl-diphosphate, EC 2.5.1.31
   Isopentenyldiphosphate + ditrans,pentacis-Octaprenyl diphosphate => PPi + H+ + ditrans,hexacis-Nonaprenyl diphosphate  (cytosol)
   Genes: QQR15590_1

7. ditrans,hexacis-nonaprenyl-diphosphate:isopentenyl-diphosphate, EC 2.5.1.31
   Isopentenyldiphosphate + ditrans,hexacis-Nonaprenyl diphosphate => PPi + 3 H+ + all trans Decaprenyl diphosphate  (cytosol)
   Genes: QQR15590_1

8. Di-trans-poly-cis-decaprenylcistransferase, EC 2.5.1.31
   Isopentenyldiphosphate + all trans Decaprenyl diphosphate => PPi + H+ + Bactoprenyl diphosphate  (cytosol)
   Genes: QQR15590_1

Subsystem: di-trans,poly-cis-undecaprenyl phosphate biosynthesis